# Fatty acid metabolism - Acetobacterium malicum subsp. dehalogenans
KEGG pathway amaj01212
Organism: Acetobacterium malicum subsp. dehalogenans (Prokaryotes > Bacteria > Clostridia > Acetobacterium)
Projected from a reference pathway through KEGG orthologs, so not all of it need apply to this organism.
Only part of this genome's gene assignments is listed here.
Class: Pathway map

Reactions
  Acetyl-[acyl-carrier protein] + Malonyl-[acyl-carrier protein] => Acetoacetyl-[acp]. Acetyl-[acyl-carrier protein] + Malonyl-[acyl-carrier protein] <=> Acetoacetyl-[acp] + CO2 + Acyl-carrier protein (R04355, EC 2.3.1.179). Catalysed by 3-oxoacyl-[acyl-carrier-protein] synthase II: fabF (ACIUZZ_09065).
  Butyryl-[acp] + Malonyl-[acyl-carrier protein] => 3-Oxohexanoyl-[acp]. Butyryl-[acp] + Malonyl-[acyl-carrier protein] <=> 3-Oxohexanoyl-[acp] + CO2 + Acyl-carrier protein (R04952, EC 2.3.1.179). Catalysed by 3-oxoacyl-[acyl-carrier-protein] synthase II: fabF.
  Hexanoyl-[acp] + Malonyl-[acyl-carrier protein] => 3-Oxooctanoyl-[acp]. Hexanoyl-[acp] + Malonyl-[acyl-carrier protein] <=> 3-Oxooctanoyl-[acp] + CO2 + Acyl-carrier protein (R04957, EC 2.3.1.179). Catalysed by 3-oxoacyl-[acyl-carrier-protein] synthase II: fabF.
  Octanoyl-[acp] + Malonyl-[acyl-carrier protein] => 3-Oxodecanoyl-[acp]. Octanoyl-[acp] + Malonyl-[acyl-carrier protein] <=> 3-Oxodecanoyl-[acp] + CO2 + Acyl-carrier protein (R04960, EC 2.3.1.179). Catalysed by 3-oxoacyl-[acyl-carrier-protein] synthase II: fabF.
  Decanoyl-[acp] + Malonyl-[acyl-carrier protein] => 3-Oxododecanoyl-[acp]. Decanoyl-[acp] + Malonyl-[acyl-carrier protein] <=> 3-Oxododecanoyl-[acp] + CO2 + Acyl-carrier protein (R04963, EC 2.3.1.179). Catalysed by 3-oxoacyl-[acyl-carrier-protein] synthase II: fabF.
  Dodecanoyl-[acyl-carrier protein] + Malonyl-[acyl-carrier protein] => 3-Oxotetradecanoyl-[acp]. Dodecanoyl-[acyl-carrier protein] + Malonyl-[acyl-carrier protein] <=> 3-Oxotetradecanoyl-[acp] + CO2 + Acyl-carrier protein (R04726, EC 2.3.1.179). Catalysed by 3-oxoacyl-[acyl-carrier-protein] synthase II: fabF.
  Tetradecanoyl-[acp] + Malonyl-[acyl-carrier protein] => 3-Oxohexadecanoyl-[acp]. Tetradecanoyl-[acp] + Malonyl-[acyl-carrier protein] <=> 3-Oxohexadecanoyl-[acp] + CO2 + Acyl-carrier protein (R04968, EC 2.3.1.179). Catalysed by 3-oxoacyl-[acyl-carrier-protein] synthase II: fabF.
  Acetyl-CoA => Malonyl-CoA. ATP + Acetyl-CoA + HCO3- <=> ADP + Orthophosphate + Malonyl-CoA (R00742, EC 6.4.1.2). Catalysed by acetyl-CoA carboxylase, biotin carboxylase subunit: accC (ACIUZZ_09050); acetyl-CoA carboxylase carboxyl transferase subunit beta: accD (ACIUZZ_09045); acetyl-CoA carboxylase biotin carboxyl carrier protein: accB (ACIUZZ_09060).
  Hexadecanoyl-[acp] => 3-Oxostearoyl-[acp]. Hexadecanoyl-[acp] + Malonyl-[acyl-carrier protein] <=> 3-Oxostearoyl-[acp] + Acyl-carrier protein + CO2 (R07762, EC 2.3.1.179). Catalysed by 3-oxoacyl-[acyl-carrier-protein] synthase II: fabF.

Modules complete in this genome
  Fatty acid biosynthesis, elongation (M00083)
